# Degradation of aromatic compounds - Capsella rubella (pink shepherd's-purse)
KEGG pathway crb01220
Organism: Capsella rubella (pink shepherd's-purse) (Eukaryotes > Plants > Eudicots > Mustard family)
Projected from a reference pathway through KEGG orthologs, so not all of it need apply to this organism.
Class: Pathway map

[Reactions]
trans-Cinnamate => 4-Coumarate. trans-Cinnamate + [Reduced NADPH---hemoprotein reductase] + Oxygen <=> 4-Coumarate + [Oxidized NADPH---hemoprotein reductase] + H2O (R02253, EC 1.14.14.91). Catalysed by trans-cinnamate 4-monooxygenase: 17888026.
6-Hydroxyhexanoic acid => Adipate semialdehyde. 6-Hydroxyhexanoic acid + NADP+ <=> Adipate semialdehyde + NADPH + H+ (R05231, EC 1.1.1.2). Catalysed by alcohol dehydrogenase (NADP+): 17884467, 17890130.
1-Hydroxymethylnaphthalene => 1-Naphthaldehyde. 1-Hydroxymethylnaphthalene + NAD+ <=> 1-Naphthaldehyde + NADH + H+ (R06917, EC 1.1.1.1). Catalysed by S-(hydroxymethyl)glutathione dehydrogenase / alcohol dehydrogenase: 17876385, 17876706, 17878153, 17896790, 17897077.
(2-Naphthyl)methanol => 2-Naphthaldehyde. (2-Naphthyl)methanol + NAD+ <=> 2-Naphthaldehyde + NADH + H+ (R06927, EC 1.1.1.1). Catalysed by S-(hydroxymethyl)glutathione dehydrogenase / alcohol dehydrogenase: 17876385, 17876706, 17878153, 17896790, 17897077.
Cinnamoyl-CoA => p-Coumaroyl-CoA. Cinnamoyl-CoA + [Reduced NADPH---hemoprotein reductase] + Oxygen <=> p-Coumaroyl-CoA + [Oxidized NADPH---hemoprotein reductase] + H2O (R08815, EC 1.14.14.91). Catalysed by trans-cinnamate 4-monooxygenase: 17888026.
